modelS_change4_glutamate_glutamine_130917_rev_GLUDxi_GLUDyi (tjasakumelj/gem_sco): Central Metabolism
Organism: Streptomyces coelicolor A3(2)
3 reactions and 7 genes.
The model file names no subsystems; reactions are grouped by the subsystem or pathway that their identifiers have in BiGG, VMH, KEGG or MetaCyc, so a group may be only a fragment of its pathway.

1. Pyruvate,phosphate dikinase, EC 2.7.9.1
   Pyruvate + ATP + Phosphate => H+ + AMP + Diphosphate + Phosphoenolpyruvate  (cytoplasm)
   Genes: SCO0208 or SCO2494

2. inositol 2-dehydrogenase, EC 1.1.1.18
   NAD+ + myo-Inositol => H+ + NADH + 2-Inosose  (cytoplasm)
   Genes: SCO6255 or SCO6984 or SCO7254

3. 3-oxoacid CoA-transferase (Succinyl-CoA: acetoacetate), EC 2.8.3.5
   Succinyl-CoA + Acetoacetate => Succinate + Acetoacetyl-CoA  (cytoplasm)
   Genes: SCO6702 and SCO6703

Genes: SCO0208, SCO2494, SCO6255, SCO6984, SCO7254, SCO6702, SCO6703